Transport, extracellular in Homo sapiens (part 6 of 7)
Subsystem of genericHuman (SysBioChalmers/LiverCellMetabolismSimulation), a genome-scale metabolic model of Homo sapiens. It holds 1594 reactions and 327 genes.

1024. HMR 0207 (HMR_0207)
   (7Z)-tetradecenoic acid [cytosol] + ATP [cytosol] + H2O [cytosol] -> (7Z)-tetradecenoic acid [compartment s] + ADP [cytosol] + Pi [cytosol]
   Genes: ABCA1

1025. HMR_0199
   (9E)-tetradecenoic acid [compartment s] -> (9E)-tetradecenoic acid [cytosol]
   Genes: SLC27A6 or FABP3 or SLC27A1 or CD36 or SLC27A3 or FABP2 or FABP1 or FABP7 or FABP5 or SLC27A4 or FABP6 or FABP4 or FABP12 or FABP9

1026. HMR_0202
   (9E)-tetradecenoic acid [cytosol] + ATP [cytosol] + H2O [cytosol] -> (9E)-tetradecenoic acid [compartment s] + ADP [cytosol] + Pi [cytosol]
   Genes: ABCA1

1027. HMR_0416
   (9Z,12Z,15Z,18Z)-TTA [compartment s] -> (9Z,12Z,15Z,18Z)-TTA [cytosol]
   Genes: SLC27A6 or FABP3 or SLC27A1 or CD36 or SLC27A3 or FABP2 or FABP1 or FABP7 or FABP5 or SLC27A4 or FABP6 or FABP4 or FABP12 or FABP9

1028. HMR 0419 (HMR_0419)
   (9Z,12Z,15Z,18Z)-TTA [cytosol] + ATP [cytosol] + H2O [cytosol] -> (9Z,12Z,15Z,18Z)-TTA [compartment s] + ADP [cytosol] + Pi [cytosol]
   Genes: ABCA1

1029. HMR_0368
   (9Z,12Z,15Z,18Z,21Z)-TPA [compartment s] -> (9Z,12Z,15Z,18Z,21Z)-TPA [cytosol]
   Genes: SLC27A6 or FABP3 or SLC27A1 or CD36 or SLC27A3 or FABP2 or FABP1 or FABP7 or FABP5 or SLC27A4 or FABP6 or FABP4 or FABP12 or FABP9

1030. HMR 0371 (HMR_0371)
   (9Z,12Z,15Z,18Z,21Z)-TPA [cytosol] + ATP [cytosol] + H2O [cytosol] -> (9Z,12Z,15Z,18Z,21Z)-TPA [compartment s] + ADP [cytosol] + Pi [cytosol]
   Genes: ABCA1

1031. HMR 0388 (HMR_0388)
   10,13,16,19-docosatetraenoic acid [compartment s] -> 10,13,16,19-docosatetraenoic acid [cytosol]
   Genes: SLC27A6 or FABP3 or SLC27A1 or CD36 or SLC27A3 or FABP2 or FABP1 or FABP7 or FABP5 or SLC27A4 or FABP6 or FABP4 or FABP12 or FABP9

1032. HMR 0391 (HMR_0391)
   10,13,16,19-docosatetraenoic acid [cytosol] + ATP [cytosol] + H2O [cytosol] -> 10,13,16,19-docosatetraenoic acid [compartment s] + ADP [cytosol] + Pi [cytosol]
   Genes: ABCA1

1033. HMR 0436 (HMR_0436)
   10,13,16-docosatriynoic acid [compartment s] -> 10,13,16-docosatriynoic acid [cytosol]
   Genes: SLC27A6 or FABP3 or SLC27A1 or CD36 or SLC27A3 or FABP2 or FABP1 or FABP7 or FABP5 or SLC27A4 or FABP6 or FABP4 or FABP12 or FABP9

1034. HMR 0439 (HMR_0439)
   10,13,16-docosatriynoic acid [cytosol] + ATP [cytosol] + H2O [cytosol] -> 10,13,16-docosatriynoic acid [compartment s] + ADP [cytosol] + Pi [cytosol]
   Genes: ABCA1

1035. HMR 0392 (HMR_0392)
   12,15,18,21-tetracosatetraenoic acid [compartment s] -> 12,15,18,21-tetracosatetraenoic acid [cytosol]
   Genes: SLC27A6 or FABP3 or SLC27A1 or CD36 or SLC27A3 or FABP2 or FABP1 or FABP7 or FABP5 or SLC27A4 or FABP6 or FABP4 or FABP12 or FABP9

1036. HMR 0395 (HMR_0395)
   12,15,18,21-tetracosatetraenoic acid [cytosol] + ATP [cytosol] + H2O [cytosol] -> 12,15,18,21-tetracosatetraenoic acid [compartment s] + ADP [cytosol] + Pi [cytosol]
   Genes: ABCA1

1037. HMR 0384 (HMR_0384)
   13,16,19-docosatrienoic acid [compartment s] -> 13,16,19-docosatrienoic acid [cytosol]
   Genes: SLC27A6 or FABP3 or SLC27A1 or CD36 or SLC27A3 or FABP2 or FABP1 or FABP7 or FABP5 or SLC27A4 or FABP6 or FABP4 or FABP12 or FABP9

1038. HMR 0387 (HMR_0387)
   13,16,19-docosatrienoic acid [cytosol] + ATP [cytosol] + H2O [cytosol] -> 13,16,19-docosatrienoic acid [compartment s] + ADP [cytosol] + Pi [cytosol]
   Genes: ABCA1

1039. HMR 0232 (HMR_0232)
   7-palmitoleic acid [compartment s] -> 7-palmitoleic acid [cytosol]
   Genes: SLC27A6 or FABP3 or SLC27A1 or CD36 or SLC27A3 or FABP2 or FABP1 or FABP7 or FABP5 or SLC27A4 or FABP6 or FABP4 or FABP12 or FABP9

1040. HMR 0235 (HMR_0235)
   7-palmitoleic acid [cytosol] + ATP [cytosol] + H2O [cytosol] -> 7-palmitoleic acid [compartment s] + ADP [cytosol] + Pi [cytosol]
   Genes: ABCA1

1041. HMR 0300 (HMR_0300)
   8,11-eicosadienoic acid [compartment s] -> 8,11-eicosadienoic acid [cytosol]
   Genes: SLC27A6 or FABP3 or SLC27A1 or CD36 or SLC27A3 or FABP2 or FABP1 or FABP7 or FABP5 or SLC27A4 or FABP6 or FABP4 or FABP12 or FABP9

1042. HMR 0303 (HMR_0303)
   8,11-eicosadienoic acid [cytosol] + ATP [cytosol] + H2O [cytosol] -> 8,11-eicosadienoic acid [compartment s] + ADP [cytosol] + Pi [cytosol]
   Genes: ABCA1

1043. HMR 0296 (HMR_0296)
   9-eicosenoic acid [compartment s] -> 9-eicosenoic acid [cytosol]
   Genes: SLC27A6 or FABP3 or SLC27A1 or CD36 or SLC27A3 or FABP2 or FABP1 or FABP7 or FABP5 or SLC27A4 or FABP6 or FABP4 or FABP12 or FABP9

1044. HMR 0299 (HMR_0299)
   9-eicosenoic acid [cytosol] + ATP [cytosol] + H2O [cytosol] -> 9-eicosenoic acid [compartment s] + ADP [cytosol] + Pi [cytosol]
   Genes: ABCA1

1045. HMR 0244 (HMR_0244)
   9-heptadecylenic acid [compartment s] -> 9-heptadecylenic acid [cytosol]
   Genes: SLC27A6 or FABP3 or SLC27A1 or CD36 or SLC27A3 or FABP2 or FABP1 or FABP7 or FABP5 or SLC27A4 or FABP6 or FABP4 or FABP12 or FABP9

1046. HMR 0247 (HMR_0247)
   9-heptadecylenic acid [cytosol] + ATP [cytosol] + H2O [cytosol] -> 9-heptadecylenic acid [compartment s] + ADP [cytosol] + Pi [cytosol]
   Genes: ABCA1

1047. HMR_0412
   adrenic acid [compartment s] -> adrenic acid [cytosol]
   Genes: SLC27A6 or FABP3 or SLC27A1 or CD36 or SLC27A3 or FABP2 or FABP1 or FABP7 or FABP5 or SLC27A4 or FABP6 or FABP4 or FABP12 or FABP9

1048. HMR 0415 (HMR_0415)
   adrenic acid [cytosol] + ATP [cytosol] + H2O [cytosol] -> ADP [cytosol] + adrenic acid [compartment s] + Pi [cytosol]
   Genes: ABCA1

1049. HMR_8944, EC 6.2.1.-
   adrenic acid [compartment s] + Na+ [compartment s] -> adrenic acid [cytosol] + Na+ [cytosol]
   Genes: SLC27A6 or SLC27A1 or SLC27A3 or SLC27A4

1050. HMR_0312
   behenic acid [compartment s] -> behenic acid [cytosol]
   Genes: SLC27A6 or FABP3 or SLC27A1 or CD36 or SLC27A3 or FABP2 or FABP1 or FABP7 or FABP5 or SLC27A4 or FABP6 or FABP4 or FABP12 or FABP9

1051. HMR 0317 (HMR_0317)
   ATP [cytosol] + behenic acid [cytosol] + H2O [cytosol] -> ADP [cytosol] + behenic acid [compartment s] + Pi [cytosol]
   Genes: ABCA1

1052. HMR_0340
   cerotic acid [compartment s] -> cerotic acid [cytosol]
   Genes: SLC27A6 or FABP3 or SLC27A1 or CD36 or SLC27A3 or FABP2 or FABP1 or FABP7 or FABP5 or SLC27A4 or FABP6 or FABP4 or FABP12 or FABP9

1053. HMR 0343 (HMR_0343)
   ATP [cytosol] + cerotic acid [cytosol] + H2O [cytosol] -> ADP [cytosol] + cerotic acid [compartment s] + Pi [cytosol]
   Genes: ABCA1

1054. HMR 0322 (HMR_0322)
   cis-cetoleic acid [compartment s] -> cis-cetoleic acid [cytosol]
   Genes: SLC27A6 or FABP3 or SLC27A1 or CD36 or SLC27A3 or FABP2 or FABP1 or FABP7 or FABP5 or SLC27A4 or FABP6 or FABP4 or FABP12 or FABP9

1055. HMR 0325 (HMR_0325)
   ATP [cytosol] + cis-cetoleic acid [cytosol] + H2O [cytosol] -> ADP [cytosol] + cis-cetoleic acid [compartment s] + Pi [cytosol]
   Genes: ABCA1

1056. HMR_0318
   cis-erucic acid [compartment s] -> cis-erucic acid [cytosol]
   Genes: SLC27A6 or FABP3 or SLC27A1 or CD36 or SLC27A3 or FABP2 or FABP1 or FABP7 or FABP5 or SLC27A4 or FABP6 or FABP4 or FABP12 or FABP9

1057. HMR 0321 (HMR_0321)
   ATP [cytosol] + cis-erucic acid [cytosol] + H2O [cytosol] -> ADP [cytosol] + cis-erucic acid [compartment s] + Pi [cytosol]
   Genes: ABCA1

1058. HMR 0292 (HMR_0292)
   cis-gondoic acid [compartment s] -> cis-gondoic acid [cytosol]
   Genes: SLC27A6 or FABP3 or SLC27A1 or CD36 or SLC27A3 or FABP2 or FABP1 or FABP7 or FABP5 or SLC27A4 or FABP6 or FABP4 or FABP12 or FABP9

1059. HMR_0295
   ATP [cytosol] + cis-gondoic acid [cytosol] + H2O [cytosol] -> ADP [cytosol] + cis-gondoic acid [compartment s] + Pi [cytosol]
   Genes: ABCA1

1060. HMR_0258
   cis-vaccenic acid [compartment s] -> cis-vaccenic acid [cytosol]
   Genes: SLC27A6 or FABP3 or SLC27A1 or CD36 or SLC27A3 or FABP2 or FABP1 or FABP7 or FABP5 or SLC27A4 or FABP6 or FABP4 or FABP12 or FABP9

1061. HMR 0261 (HMR_0261)
   ATP [cytosol] + cis-vaccenic acid [cytosol] + H2O [cytosol] -> ADP [cytosol] + cis-vaccenic acid [compartment s] + Pi [cytosol]
   Genes: ABCA1

1062. HMR_0376
   DHA [compartment s] -> DHA [cytosol]
   Genes: SLC27A6 or FABP3 or SLC27A1 or CD36 or SLC27A3 or FABP2 or FABP1 or FABP7 or FABP5 or SLC27A4 or FABP6 or FABP4 or FABP12 or FABP9

1063. HMR_0379
   ATP [cytosol] + DHA [cytosol] + H2O [cytosol] -> ADP [cytosol] + DHA [compartment s] + Pi [cytosol]
   Genes: ABCA1

1064. HMR_8945, EC 6.2.1.-
   DHA [compartment s] + Na+ [compartment s] -> DHA [cytosol] + Na+ [cytosol]
   Genes: SLC27A6 or SLC27A1 or SLC27A3 or SLC27A4

1065. HMR_0404
   dihomo-gamma-linolenate [compartment s] -> dihomo-gamma-linolenate [cytosol]
   Genes: SLC27A6 or FABP3 or SLC27A1 or CD36 or SLC27A3 or FABP2 or FABP1 or FABP7 or FABP5 or SLC27A4 or FABP6 or FABP4 or FABP12 or FABP9

1066. HMR_0407
   ATP [cytosol] + dihomo-gamma-linolenate [cytosol] + H2O [cytosol] -> ADP [cytosol] + dihomo-gamma-linolenate [compartment s] + Pi [cytosol]
   Genes: ABCA1

1067. HMR_0364
   DPA [compartment s] -> DPA [cytosol]
   Genes: SLC27A6 or FABP3 or SLC27A1 or CD36 or SLC27A3 or FABP2 or FABP1 or FABP7 or FABP5 or SLC27A4 or FABP6 or FABP4 or FABP12 or FABP9

1068. HMR 0367 (HMR_0367)
   ATP [cytosol] + DPA [cytosol] + H2O [cytosol] -> ADP [cytosol] + DPA [compartment s] + Pi [cytosol]
   Genes: ABCA1

1069. HMR_0282
   eicosanoate [compartment s] -> eicosanoate [cytosol]
   Genes: SLC27A6 or FABP3 or SLC27A1 or CD36 or SLC27A3 or FABP2 or FABP1 or FABP7 or FABP5 or SLC27A4 or FABP6 or FABP4 or FABP12 or FABP9

1070. HMR 0287 (HMR_0287)
   ATP [cytosol] + eicosanoate [cytosol] + H2O [cytosol] -> ADP [cytosol] + eicosanoate [compartment s] + Pi [cytosol]
   Genes: ABCA1

1071. HMR_8942, EC 6.2.1.-
   eicosanoate [compartment s] + Na+ [compartment s] -> eicosanoate [cytosol] + Na+ [cytosol]
   Genes: SLC27A6 or SLC27A1 or SLC27A3 or SLC27A4

1072. HMR_0266
   elaidate [compartment s] -> elaidate [cytosol]
   Genes: SLC27A6 or FABP3 or SLC27A1 or CD36 or SLC27A3 or FABP2 or FABP1 or FABP7 or FABP5 or SLC27A4 or FABP6 or FABP4 or FABP12 or FABP9

1073. HMR_0269
   ATP [cytosol] + elaidate [cytosol] + H2O [cytosol] -> ADP [cytosol] + elaidate [compartment s] + Pi [cytosol]
   Genes: ABCA1

1074. HMR_0360
   EPA [compartment s] -> EPA [cytosol]
   Genes: SLC27A6 or FABP3 or SLC27A1 or CD36 or SLC27A3 or FABP2 or FABP1 or FABP7 or FABP5 or SLC27A4 or FABP6 or FABP4 or FABP12 or FABP9

1075. HMR 0363 (HMR_0363)
   ATP [cytosol] + EPA [cytosol] + H2O [cytosol] -> ADP [cytosol] + EPA [compartment s] + Pi [cytosol]
   Genes: ABCA1

1076. HMR_0400
   gamma-linolenate [compartment s] -> gamma-linolenate [cytosol]
   Genes: SLC27A6 or FABP3 or SLC27A1 or CD36 or SLC27A3 or FABP2 or FABP1 or FABP7 or FABP5 or SLC27A4 or FABP6 or FABP4 or FABP12 or FABP9

1077. HMR_0403
   ATP [cytosol] + gamma-linolenate [cytosol] + H2O [cytosol] -> ADP [cytosol] + gamma-linolenate [compartment s] + Pi [cytosol]
   Genes: ABCA1

1078. HMR 0308 (HMR_0308)
   henicosanoic acid [compartment s] -> henicosanoic acid [cytosol]
   Genes: SLC27A6 or FABP3 or SLC27A1 or CD36 or SLC27A3 or FABP2 or FABP1 or FABP7 or FABP5 or SLC27A4 or FABP6 or FABP4 or FABP12 or FABP9

1079. HMR 0311 (HMR_0311)
   ATP [cytosol] + H2O [cytosol] + henicosanoic acid [cytosol] -> ADP [cytosol] + henicosanoic acid [compartment s] + Pi [cytosol]
   Genes: ABCA1

1080. HMR_0187
   lauric acid [compartment s] -> lauric acid [cytosol]
   Genes: SLC27A6 or FABP3 or SLC27A1 or CD36 or SLC27A3 or FABP2 or FABP1 or FABP7 or FABP5 or SLC27A4 or FABP6 or FABP4 or FABP12 or FABP9

1081. HMR_0190
   ATP [cytosol] + H2O [cytosol] + lauric acid [cytosol] -> ADP [cytosol] + lauric acid [compartment s] + Pi [cytosol]
   Genes: CA12 or CA2 or CA9 or CA14 or CA6 or CA1 or NAE1 or CA3 or ABCA1 or AP1G1 or CA4 or CA7 or CA5B or CA5A or CA8 or CA13

1082. HMR_0330
   lignocerate [compartment s] -> lignocerate [cytosol]
   Genes: SLC27A6 or FABP3 or SLC27A1 or CD36 or SLC27A3 or FABP2 or FABP1 or FABP7 or FABP5 or SLC27A4 or FABP6 or FABP4 or FABP12 or FABP9

1083. HMR_0335
   ATP [cytosol] + H2O [cytosol] + lignocerate [cytosol] -> ADP [cytosol] + lignocerate [compartment s] + Pi [cytosol]
   Genes: ABCA1

1084. HMR_8946, EC 6.2.1.-
   lignocerate [compartment s] + Na+ [compartment s] -> lignocerate [cytosol] + Na+ [cytosol]
   Genes: SLC27A6 or SLC27A1 or SLC27A3 or SLC27A4

1085. HMR_0396
   linoleate [compartment s] -> linoleate [cytosol]
   Genes: SLC27A6 or FABP3 or SLC27A1 or CD36 or SLC27A3 or FABP2 or FABP1 or FABP7 or FABP5 or SLC27A4 or FABP6 or FABP4 or FABP12 or FABP9

1086. HMR_0399
   ATP [cytosol] + H2O [cytosol] + linoleate [cytosol] -> ADP [cytosol] + linoleate [compartment s] + Pi [cytosol]
   Genes: ABCA1

1087. HMR_0348
   linolenate [compartment s] -> linolenate [cytosol]
   Genes: SLC27A6 or FABP3 or SLC27A1 or CD36 or SLC27A3 or FABP2 or FABP1 or FABP7 or FABP5 or SLC27A4 or FABP6 or FABP4 or FABP12 or FABP9

1088. HMR_0351
   ATP [cytosol] + H2O [cytosol] + linolenate [cytosol] -> ADP [cytosol] + linolenate [compartment s] + Pi [cytosol]
   Genes: ABCA1

1089. HMR_0236
   margaric acid [compartment s] -> margaric acid [cytosol]
   Genes: SLC27A6 or FABP3 or SLC27A1 or CD36 or SLC27A3 or FABP2 or FABP1 or FABP7 or FABP5 or SLC27A4 or FABP6 or FABP4 or FABP12 or FABP9

1090. HMR 0239 (HMR_0239)
   ATP [cytosol] + H2O [cytosol] + margaric acid [cytosol] -> ADP [cytosol] + margaric acid [compartment s] + Pi [cytosol]
   Genes: ABCA1

1091. HMR 0304 (HMR_0304)
   mead acid [compartment s] -> mead acid [cytosol]
   Genes: SLC27A6 or FABP3 or SLC27A1 or CD36 or SLC27A3 or FABP2 or FABP1 or FABP7 or FABP5 or SLC27A4 or FABP6 or FABP4 or FABP12 or FABP9

1092. HMR 0307 (HMR_0307)
   ATP [cytosol] + H2O [cytosol] + mead acid [cytosol] -> ADP [cytosol] + mead acid [compartment s] + Pi [cytosol]
   Genes: ABCA1

1093. HMR_0195
   myristic acid [compartment s] -> myristic acid [cytosol]
   Genes: SLC27A6 or FABP3 or SLC27A1 or CD36 or SLC27A3 or FABP2 or FABP1 or FABP7 or FABP5 or SLC27A4 or FABP6 or FABP4 or FABP12 or FABP9

1094. HMR_0198
   ATP [cytosol] + H2O [cytosol] + myristic acid [cytosol] -> ADP [cytosol] + myristic acid [compartment s] + Pi [cytosol]
   Genes: ABCA1

1095. HMR_0336
   nervonic acid [compartment s] -> nervonic acid [cytosol]
   Genes: SLC27A6 or FABP3 or SLC27A1 or CD36 or SLC27A3 or FABP2 or FABP1 or FABP7 or FABP5 or SLC27A4 or FABP6 or FABP4 or FABP12 or FABP9

1096. HMR_0339
   ATP [cytosol] + H2O [cytosol] + nervonic acid [cytosol] -> ADP [cytosol] + nervonic acid [compartment s] + Pi [cytosol]
   Genes: ABCA1

1097. HMR_8947, EC 6.2.1.-
   Na+ [compartment s] + nervonic acid [compartment s] -> Na+ [cytosol] + nervonic acid [cytosol]
   Genes: SLC27A6 or SLC27A1 or SLC27A3 or SLC27A4

1098. HMR 0017 (HMR_0017)
   SMCFA-blood-pool -> 0.125 butyrate + 0.125 decanoic acid + 0.125 heptylic acid + 0.125 hexanoic acid + 0.125 nonanoic acid + 0.125 octanoic acid + 0.125 undecylic acid + 0.125 valeric acid  (compartment s)

1099. HMR_0179
   decanoic acid [compartment s] <-> decanoic acid [cytosol]
   Genes: SLC27A6 or FABP3 or SLC27A1 or CD36 or SLC27A3 or FABP2 or FABP1 or FABP7 or FABP5 or SLC27A4 or FABP6 or FABP4 or FABP12 or FABP9

1100. HMR 0170 (HMR_0170)
   heptylic acid [compartment s] <-> heptylic acid [cytosol]
   Genes: SLC27A6 or FABP3 or SLC27A1 or CD36 or SLC27A3 or FABP2 or FABP1 or FABP7 or FABP5 or SLC27A4 or FABP6 or FABP4 or FABP12 or FABP9

1101. HMR 0167 (HMR_0167)
   hexanoic acid [compartment s] <-> hexanoic acid [cytosol]
   Genes: SLC27A6 or FABP3 or SLC27A1 or CD36 or SLC27A3 or FABP2 or FABP1 or FABP7 or FABP5 or SLC27A4 or FABP6 or FABP4 or FABP12 or FABP9

1102. HMR 0176 (HMR_0176)
   nonanoic acid [compartment s] <-> nonanoic acid [cytosol]
   Genes: SLC27A6 or FABP3 or SLC27A1 or CD36 or SLC27A3 or FABP2 or FABP1 or FABP7 or FABP5 or SLC27A4 or FABP6 or FABP4 or FABP12 or FABP9

1103. HMR_0173
   octanoic acid [compartment s] <-> octanoic acid [cytosol]
   Genes: SLC27A6 or FABP3 or SLC27A1 or CD36 or SLC27A3 or FABP2 or FABP1 or FABP7 or FABP5 or SLC27A4 or FABP6 or FABP4 or FABP12 or FABP9

1104. HMR 0183 (HMR_0183)
   undecylic acid [compartment s] <-> undecylic acid [cytosol]
   Genes: SLC27A6 or FABP3 or SLC27A1 or CD36 or SLC27A3 or FABP2 or FABP1 or FABP7 or FABP5 or SLC27A4 or FABP6 or FABP4 or FABP12 or FABP9

1105. HMR 0164 (HMR_0164)
   valeric acid [compartment s] <-> valeric acid [cytosol]
   Genes: SLC27A6 or FABP3 or SLC27A1 or CD36 or SLC27A3 or FABP2 or FABP1 or FABP7 or FABP5 or SLC27A4 or FABP6 or FABP4 or FABP12 or FABP9

1106. HMR_0018
   cholesterol [cytosol] <-> cholesterol [compartment s]
   Genes: NPC1L1

1107. HMR 0019 (HMR_0019)
   cholesterol-ester pool [compartment s] -> cholesterol-ester pool [compartment l]
   Genes: SCARB1

1108. HMR_0440
   phytanic acid [compartment s] -> phytanic acid [cytosol]

1109. HMR_0444
   glycerol [cytosol] <-> glycerol [compartment s]
   Genes: AQP7 or AQP3

1110. HMR 0469 (HMR_0469)
   ATP [cytosol] + H2O [cytosol] + PE-LD pool [cytosol] -> ADP [cytosol] + PE-LD pool [compartment s] + Pi [cytosol]

1111. HMR_0470
   ATP [cytosol] + bile-PC pool [cytosol] + H2O [cytosol] -> ADP [cytosol] + bile-PC pool [compartment s] + Pi [cytosol]
   Genes: ABCB4

1112. HMR_0476
   ATP [cytosol] + H2O [cytosol] + PC-LD pool [cytosol] -> ADP [cytosol] + PC-LD pool [compartment s] + Pi [cytosol]
   Genes: ABCB4 or ABCA1

1113. HMR 0770 (HMR_0770)
   glucosylceramide pool [cytosol] <-> glucosylceramide pool [compartment s]
   Genes: GLTP

1114. HMR_0782
   sphingosine-1-phosphate [cytosol] <-> sphingosine-1-phosphate [compartment s]

1115. HMR_1910
   2 ATP [endoplasmic reticulum] + cholesterol [endoplasmic reticulum] + 2 H2O [endoplasmic reticulum] -> 2 ADP [endoplasmic reticulum] + cholesterol [compartment s] + 2 Pi [endoplasmic reticulum]

1116. HMR_1911
   ATP [cytosol] + cholesterol [cytosol] + H2O [cytosol] -> ADP [cytosol] + cholesterol [compartment s] + Pi [cytosol]
   Genes: ABCG5 or ABCG8 or ABCG1 or ABCA1

1117. HMR_1919, EC 2.8.2.2
   cholesterol + PAPS -> cholesterol-sulfate + PAP  (cytosol)
   Genes: SULT2B1

1118. HMR_2013
   aldosterone [cytosol] <-> aldosterone [compartment s]

1119. HMR_3858
   D-lactate [compartment s] + H+ [compartment s] -> D-lactate [cytosol] + H+ [cytosol]
   Genes: SLC16A8 or SLC16A6 or SLC16A7 or SLC16A3 or SLC16A1 or SLC16A4 or SLC16A5

1120. HMR 3951 (HMR_3951)
   Na+ [cytosol] + sulfite [cytosol] <-> Na+ [compartment s] + sulfite [compartment s]

1121. HMR_3959
   O2- [cytosol] <-> O2- [compartment s]

1122. HMR_3964
   ATP + H2O -> ADP + Pi  (cytosol)

1123. HMR_4062
   pyridoxal [cytosol] <-> pyridoxal [compartment s]

1124. HMR_4063
   pyridoxal-phosphate [cytosol] <-> pyridoxal-phosphate [compartment s]

1125. HMR_4249
   xanthurenate [cytosol] <-> xanthurenate [compartment s]

1126. HMR_4432
   methylimidazoleacetic acid [cytosol] <-> methylimidazoleacetic acid [compartment s]

1127. HMR_4721
   Na+ [compartment s] + pantothenate [compartment s] -> Na+ [cytosol] + pantothenate [cytosol]
   Genes: SLC5A6

1128. HMR_4847
   adenine [cytosol] <-> adenine [compartment s]
   Genes: SLC29A2

1129. HMR_4848
   hypoxanthine [cytosol] <-> hypoxanthine [compartment s]
   Genes: SLC29A2

1130. HMR_4873
   NH3 [cytosol] <-> NH3 [compartment s]
   Genes: RHAG

1131. HMR_4875
   orotate [cytosol] <-> orotate [compartment s]

1132. HMR_4882
   uracil [cytosol] <-> uracil [compartment s]
   Genes: SLC29A2

1133. HMR_4885
   H2O [cytosol] <-> H2O [compartment s]
   Genes: AQP6 or SLC5A1 or AQP8 or AQP10 or AQP5 or AQP7 or AQP3 or AQP2 or AQP4 or AQP1

1134. HMR_4896
   O2 [cytosol] <-> O2 [compartment s]

1135. HMR_4910
   3 Na+ [compartment s] + Pi [compartment s] -> 3 Na+ [cytosol] + Pi [cytosol]
   Genes: SLC17A2 or SLC17A3 or SLC17A1 or SLC34A1 or SLC17A4 or SLC34A2

1136. HMR_4911
   3 Na+ [compartment s] + 2 Pi [compartment s] -> 3 Na+ [cytosol] + 2 Pi [cytosol]
   Genes: SLC20A1 or SLC20A2

1137. HMR_4912
   2 Na+ [compartment s] + Pi [compartment s] -> 2 Na+ [cytosol] + Pi [cytosol]
   Genes: SLC20A1 or SLC20A2 or SLC34A3

1138. HMR_4919
   CO2 [cytosol] <-> CO2 [compartment s]

1139. HMR_4938
   3 Na+ [compartment s] + succinate [compartment s] -> 3 Na+ [cytosol] + succinate [cytosol]
   Genes: SLC13A3

1140. HMR_4939
   2 Na+ [compartment s] + succinate [compartment s] -> 2 Na+ [cytosol] + succinate [cytosol]
   Genes: SLC13A2

1141. HMR_4947
   UTP [cytosol] <-> UTP [compartment s]

1142. HMR_4948
   acetaldehyde [cytosol] <-> acetaldehyde [compartment s]

1143. HMR_4949
   urea [cytosol] <-> urea [compartment s]
   Genes: AQP9 or SLC14A2 or SLC14A1

1144. HMR_8861
   H2O [cytosol] + urea [cytosol] <-> H2O [compartment s] + urea [compartment s]
   Genes: SLC14A2 or SLC14A1

1145. HMR_4958
   ribose [cytosol] <-> ribose [compartment s]

1146. HMR_4969
   nicotinamide [cytosol] <-> nicotinamide [compartment s]

1147. HMR_4980
   thymine [cytosol] <-> thymine [compartment s]
   Genes: SLC29A2

1148. HMR_4982
   sarcosine [cytosol] <-> sarcosine [compartment s]

1149. HMR_4985
   guanine [cytosol] <-> guanine [compartment s]
   Genes: SLC29A2

1150. HMR_4989
   nicotinate [cytosol] <-> nicotinate [compartment s]

1151. HMR_4990
   H2S [cytosol] <-> H2S [compartment s]

1152. HMR_4993
   pyridoxine [cytosol] <-> pyridoxine [compartment s]

1153. HMR_4994
   spermidine [cytosol] <-> spermidine [compartment s]
   Genes: SLC22A1

1154. HMR_4996
   glucosamine [compartment s] -> glucosamine [cytosol]
   Genes: SLC2A1 or SLC2A2 or SLC2A4

1155. HMR_5000
   ethanol [cytosol] <-> ethanol [compartment s]

1156. HMR_5002
   ribitol [cytosol] <-> ribitol [compartment s]

1157. HMR_5005
   bilirubin [compartment s] + Na+ [compartment s] -> bilirubin [cytosol] + Na+ [cytosol]

1158. HMR_5009
   NO [cytosol] <-> NO [compartment s]

1159. HMR_5010
   pyridoxamine [cytosol] <-> pyridoxamine [compartment s]

1160. HMR_5011
   methylglyoxal [cytosol] <-> methylglyoxal [compartment s]

1161. HMR_5013
   spermine [cytosol] <-> spermine [compartment s]
   Genes: SLC22A1

1162. HMR_5020
   D-3-amino-isobutanoate [cytosol] -> D-3-amino-isobutanoate [compartment s]

1163. HMR_5023
   NH4+ [cytosol] <-> NH4+ [compartment s]
   Genes: RHAG

1164. HMR_5198
   albumin [cytosol] <-> albumin [compartment s]

1165. HMR_5200
   antichymotrypsin [cytosol] <-> antichymotrypsin [compartment s]

1166. HMR_5202
   antitrypsin [cytosol] <-> antitrypsin [compartment s]

1167. HMR_5206
   apoA1 [cytosol] <-> apoA1 [compartment s]

1168. HMR_5213
   fibrinogen [cytosol] <-> fibrinogen [compartment s]

1169. HMR_5215
   haptoglobin [cytosol] <-> haptoglobin [compartment s]

1170. HMR_5216
   plasminogen [cytosol] <-> plasminogen [compartment s]

1171. HMR_5219
   prothrombin [cytosol] <-> prothrombin [compartment s]

1172. HMR_5221
   m00186c [cytosol] <-> m00186s [compartment s]

1173. HMR_5231
   LPL [cytosol] <-> LPL [compartment s]

1174. HMR_5232
   HDL remnant [compartment s] -> HDL remnant [compartment l]

1175. HMR_5236
   HDL [endoplasmic reticulum] -> HDL [compartment s]

1176. HMR_5237
   LDL remnant [compartment s] -> LDL remnant [compartment l]

1177. HMR_5240
   LDL [endoplasmic reticulum] -> LDL [compartment s]

1178. HMR_5246
   chylomicron remnant [compartment s] -> chylomicron remnant [compartment l]
   Genes: LDLR

1179. HMR_5295, EC 3.6.3.9
   ATP [cytosol] + H2O [cytosol] + K+ [compartment s] + Na+ [cytosol] -> ADP [cytosol] + K+ [cytosol] + Na+ [compartment s] + Pi [cytosol]
   Genes: ATP1A2 or ATP1A3 or ATP1B2 or ATP1A4 or ATP1A1

1180. HMR_5296
   methanol [cytosol] <-> methanol [compartment s]

1181. HMR_5303
   ATP [cytosol] <-> ATP [compartment s]

1182. HMR_5413
   H+ [compartment s] + Pi [compartment s] -> H+ [cytosol] + Pi [cytosol]
   Genes: SLC20A1 or SLC20A2

1183. HMR_5429
   ATP [cytosol] + H2O [cytosol] + 2 K+ [compartment s] + 3 Na+ [cytosol] -> ADP [cytosol] + 2 K+ [cytosol] + 3 Na+ [compartment s] + Pi [cytosol]
   Genes: ATP1A2 or ATP1A3 or ATP1A4 or ATP1B1 or ATP1A1

1184. HMR_5430
   H+ [cytosol] + Na+ [compartment s] -> H+ [compartment s] + Na+ [cytosol]
   Genes: SLC9A3 or SLC9A1 or SLC9A2 or SLC9A5 or SLC9A4 or SLC9A9

1185. HMR_5433
   K+ [cytosol] -> K+ [compartment s]

1186. HMR_5435
   2 Na+ [compartment s] + taurolithocholate [compartment s] -> 2 Na+ [cytosol] + taurolithocholate [cytosol]
   Genes: SLC10A1 or SLC10A2

1187. HMR_5436
   glycolithocholate [compartment s] + 2 Na+ [compartment s] -> glycolithocholate [cytosol] + 2 Na+ [cytosol]
   Genes: SLC10A1 or SLC10A2

1188. HMR_5437
   2 Na+ [compartment s] + tauroursodeoxycholate [compartment s] -> 2 Na+ [cytosol] + tauroursodeoxycholate [cytosol]
   Genes: SLC10A1 or SLC10A2

1189. HMR_5438
   glycoursodeoxycholate [compartment s] + 2 Na+ [compartment s] -> glycoursodeoxycholate [cytosol] + 2 Na+ [cytosol]
   Genes: SLC10A1 or SLC10A2

1190. HMR_5439
   2 Na+ [compartment s] + sulfochenodeoxycholate [compartment s] -> 2 Na+ [cytosol] + sulfochenodeoxycholate [cytosol]
   Genes: SLC10A1 or SLC10A2

1191. HMR_5440
   bilirubin [compartment s] -> bilirubin [cytosol]

1192. HMR_5451
   2 Na+ [compartment s] + taurine [compartment s] -> 2 Na+ [cytosol] + taurine [cytosol]
   Genes: SLC6A6

1193. HMR_5993
   citrate [compartment s] + H+ [compartment s] -> citrate [cytosol] + H+ [cytosol]

1194. HMR_5994
   citrate [compartment s] + Na+ [compartment s] -> citrate [cytosol] + Na+ [cytosol]
   Genes: SLC13A2 or SLC13A5

1195. HMR_5995
   citrate [compartment s] + 2 Na+ [compartment s] -> citrate [cytosol] + 2 Na+ [cytosol]
   Genes: SLC13A2

1196. HMR_5996
   citrate [compartment s] + 3 Na+ [compartment s] -> citrate [cytosol] + 3 Na+ [cytosol]
   Genes: SLC7A6 or SLC13A3

1197. HMR_5997
   citrate [compartment s] + 4 Na+ [compartment s] -> citrate [cytosol] + 4 Na+ [cytosol]
   Genes: SLC13A5

1198. HMR_6057
   Na+ [compartment s] + Pi [compartment s] -> Na+ [cytosol] + Pi [cytosol]
   Genes: SLC17A1

1199. HMR_6059
   H+ [compartment s] + thiamin [compartment s] -> H+ [cytosol] + thiamin [cytosol]
   Genes: SLC19A2 or SLC19A3

1200. HMR_6247
   prostaglandin F2alpha [compartment s] -> prostaglandin F2alpha [cytosol]
   Genes: SLC22A2 or SLC22A3 or SLCO2A1 or SLC22A1

1201. HMR_6248
   estrone 3-sulfate [compartment s] -> estrone 3-sulfate [cytosol]
   Genes: SLCO2B1

1202. HMR_6249
   dehydroepiandrosterone sulfate [compartment s] -> dehydroepiandrosterone sulfate [cytosol]
   Genes: ABCC11 or SLCO2B1

1203. HMR_6266
   prostaglandin D2 [compartment s] -> prostaglandin D2 [cytosol]
   Genes: SLCO2A1

1204. HMR_6406
   ATP [cytosol] + H2O [cytosol] + lipoic acid [compartment s] + 2 Na+ [compartment s] -> ADP [cytosol] + lipoic acid [cytosol] + 2 Na+ [cytosol] + Pi [cytosol]
   Genes: SLC5A6

1205. HMR_6424
   alpha-tocotrienol [cytosol] <-> alpha-tocotrienol [compartment s]

1206. HMR_6439
   gamma-tocotrienol [compartment s] -> gamma-tocotrienol [cytosol]

1207. HMR_6462
   gamma-tocopherol [cytosol] <-> gamma-tocopherol [compartment s]

1208. HMR_6474
   alpha-tocopherol [cytosol] <-> alpha-tocopherol [compartment s]

1209. HMR_6512
   FAD [cytosol] <-> FAD [compartment s]
   Genes: MTREX or PHPT1 or MTMR1 or PLPP1 or TRNT1 or MTMR2 or SGPP1 or MTMR6 or PLPP2 or PLPP3 or SGPP2

1210. HMR_6514
   thiocyanate [cytosol] <-> thiocyanate [compartment s]

1211. HMR_6516
   hydrogen-cyanide [cytosol] <-> hydrogen-cyanide [compartment s]

1212. HMR_6628
   retinol [compartment s] -> retinol [cytosol]

1213. HMR_6991
   nitrite [cytosol] <-> nitrite [compartment s]

1214. HMR_7109
   benzo[a]pyrene [compartment s] -> benzo[a]pyrene [cytosol]

1215. HMR_7111
   naphthalene [compartment s] -> naphthalene [cytosol]

1216. HMR_7113
   aflatoxin B1 [compartment s] -> aflatoxin B1 [cytosol]

1217. HMR_7115
   trichloroethene [compartment s] -> trichloroethene [cytosol]

1218. HMR_7117
   bromobenzene [compartment s] -> bromobenzene [cytosol]

1219. HMR_7119
   7,12-dimethylbenz[a]anthracene [compartment s] -> 7,12-dimethylbenz[a]anthracene [cytosol]

1220. HMR_7121
   4-(n-nitrosomethylamino)-1-(3-pyridyl)-1-butanone [compartment s] -> 4-(n-nitrosomethylamino)-1-(3-pyridyl)-1-butanone [cytosol]

1221. HMR_7123
   1-nitronaphthalene [compartment s] -> 1-nitronaphthalene [cytosol]

1222. HMR_7125
   1,1-dichloroethylene [compartment s] -> 1,1-dichloroethylene [cytosol]

1223. HMR_7127
   1,2-dibromoethane [compartment s] -> 1,2-dibromoethane [cytosol]

1224. HMR 7173 (HMR_7173)
   disialyl-T antigen [cytosol] <-> disialyl-T antigen [compartment s]

1225. HMR 7184 (HMR_7184)
   sialyl-Tn antigen [cytosol] <-> sialyl-Tn antigen [compartment s]

1226. HMR_7223
   heparan sulfate proteoglycan [Golgi apparatus] -> heparan sulfate proteoglycan [compartment s]

1227. HMR_7253
   xylitol [cytosol] <-> xylitol [compartment s]

1228. HMR_7372
   keratan sulfate I [Golgi apparatus] -> keratan sulfate I [compartment s]

1229. HMR_7453
   keratan sulfate II (core 2-linked) [Golgi apparatus] -> keratan sulfate II (core 2-linked) [compartment s]

1230. HMR_7482
   keratan sulfate II (core 4-linked) [Golgi apparatus] -> keratan sulfate II (core 4-linked) [compartment s]

1231. HMR_7499
   chondroitin sulfate A (GalNAc4S-GlcA) proteoglycan [Golgi apparatus] -> chondroitin sulfate A (GalNAc4S-GlcA) proteoglycan [compartment s]
   Genes: SLC29A2

1232. HMR_7511
   chondroitin sulfate B - dermatan sulfate (IdoA2S-GalNAc4S) proteoglycan [Golgi apparatus] -> chondroitin sulfate B - dermatan sulfate (IdoA2S-GalNAc4S) proteoglycan [compartment s]

1233. HMR_7523
   chondroitin sulfate C (GalNAc6S-GlcA) proteoglycan [Golgi apparatus] -> chondroitin sulfate C (GalNAc6S-GlcA) proteoglycan [compartment s]

1234. HMR_7539
   chondroitin sulfate D (GlcNAc6S-GlcA2S) proteoglycan [Golgi apparatus] -> chondroitin sulfate D (GlcNAc6S-GlcA2S) proteoglycan [compartment s]

1235. HMR_7555
   chondroitin sulfate E (GalNAc4,6diS-GlcA) proteoglycan [Golgi apparatus] -> chondroitin sulfate E (GalNAc4,6diS-GlcA) proteoglycan [compartment s]

1236. HMR_7568, EC 2.4.1.212
   UDP-glucuronate [cytosol] + UDP-N-acetylglucosamine [cytosol] -> hyaluronan biosynthesis, precursor 1 [compartment s] + 2 UDP [cytosol]
   Genes: HAS3 or HAS1 or HAS2

1237. HMR_7569, EC 2.4.1.212
   hyaluronan biosynthesis, precursor 1 [compartment s] + UDP-glucuronate [cytosol] + UDP-N-acetylglucosamine [cytosol] -> hyaluronate [compartment s] + 2 UDP [cytosol]
   Genes: HAS3 or HAS1 or HAS2

1238. HMR_7579
   PA6 [Golgi apparatus] -> PA6 [compartment s]

1239. HMR_7583
   n2m2nmasn [Golgi apparatus] <-> n2m2nmasn [compartment s]

1240. HMR_7608
   2-acetyl-1-alkyl-sn-glycero-3-phosphocholine [cytosol] <-> 2-acetyl-1-alkyl-sn-glycero-3-phosphocholine [compartment s]

1241. HMR_7609
   1-organyl-2-lyso-sn-glycero-3-phosphocholine [cytosol] <-> 1-organyl-2-lyso-sn-glycero-3-phosphocholine [compartment s]

1242. HMR_7629, EC 3.6.3.8
   ATP [cytosol] + 2 Ca2+ [cytosol] + H2O [cytosol] -> ADP [cytosol] + 2 Ca2+ [compartment s] + Pi [cytosol]
   Genes: ATP2B4 or ATP2C2 or ATP2B3 or ATP2B1 or ATP2A3 or ATP2B2 or ATP2A2 or ATP2C1 or ATP2A1

1243. HMR_7630
   Ca2+ [cytosol] + 3 Na+ [compartment s] -> Ca2+ [compartment s] + 3 Na+ [cytosol]
   Genes: SLC8A3 or SLC8A2 or SLC8A1

1244. HMR_7631
   Ca2+ [cytosol] + K+ [cytosol] + 4 Na+ [compartment s] -> Ca2+ [compartment s] + K+ [compartment s] + 4 Na+ [cytosol]
   Genes: SLC24A1 or SLC24A4 or SLC24A2 or SLC24A3 or SLC24A5

1245. HMR_7632
   Ca2+ [cytosol] + 4 Na+ [compartment s] + NH3 [cytosol] -> Ca2+ [compartment s] + 4 Na+ [cytosol] + NH3 [compartment s]
   Genes: SLC24A1 or SLC24A2

1246. HMR_7634
   3 5-hydroxy-L-tryptophan [cytosol] + 2 ATP [cytosol] + 2 H2O [cytosol] -> 3 5-hydroxy-L-tryptophan [compartment s] + 2 ADP [cytosol] + 2 Pi [cytosol]
   Genes: SLC18A1 or SLC18A2

1247. HMR_7635
   3 adrenaline [cytosol] + 2 ATP [cytosol] + 2 H2O [cytosol] -> 2 ADP [cytosol] + 3 adrenaline [compartment s] + 2 Pi [cytosol]
   Genes: SLC18A1 or SLC18A2

1248. HMR_9192
   adrenaline [cytosol] <-> adrenaline [compartment s]
   Genes: SLC22A2 or SLC29A4 or SLC22A1

1249. HMR_7639
   D-aspartate [compartment s] + H+ [compartment s] + K+ [cytosol] + 3 Na+ [compartment s] -> D-aspartate [cytosol] + H+ [cytosol] + K+ [compartment s] + 3 Na+ [cytosol]
   Genes: SLC1A3 or SLC1A6 or SLC1A1 or SLC1A2 or SLC1A7

1250. HMR_7660
   apoC-lys [cytosol] <-> apoC-lys [compartment s]

1251. HMR_7666
   biotin [compartment s] + H+ [compartment s] -> biotin [cytosol] + H+ [cytosol]
   Genes: SLC16A1

1252. HMR_7667
   ATP [cytosol] + biotin [compartment s] + H2O [cytosol] + 2 Na+ [compartment s] -> ADP [cytosol] + biotin [cytosol] + 2 Na+ [cytosol] + Pi [cytosol]
   Genes: SLC5A6

1253. HMR_7679
   1-methylnicotinamide [cytosol] + ATP [cytosol] + H2O [cytosol] -> 1-methylnicotinamide [compartment s] + ADP [cytosol] + Pi [cytosol]

1254. HMR_9618
   1-methylnicotinamide [cytosol] <-> 1-methylnicotinamide [compartment s]
   Genes: SLC22A2 or SLC22A1

1255. HMR_7680
   cys-gly [compartment s] + 2 H+ [compartment s] -> cys-gly [cytosol] + 2 H+ [cytosol]
   Genes: SLC15A1 or SLC15A2

1256. HMR_7690
   PNP [cytosol] <-> PNP [compartment s]

1257. HMR_7691
   ATP [cytosol] + cAMP [cytosol] + H2O [cytosol] -> ADP [cytosol] + cAMP [compartment s] + Pi [cytosol]
   Genes: ABCC5 or ABCC4

1258. HMR_7692
   ATP [cytosol] + cGMP [cytosol] + H2O [cytosol] -> ADP [cytosol] + cGMP [compartment s] + Pi [cytosol]
   Genes: ABCC5 or ABCC4

1259. HMR_7735
   heme [cytosol] <-> heme [compartment s]
   Genes: SLC46A1

1260. HMR_7774
   NAD+ [cytosol] -> NAD+ [compartment s]

1261. HMR_7781
   ADP [cytosol] -> ADP [compartment s]

1262. HMR_7787
   CTP [cytosol] -> CTP [compartment s]

1263. HMR_7798
   CO [cytosol] <-> CO [compartment s]

1264. HMR_7896
   ethanolamine [cytosol] <-> ethanolamine [compartment s]

1265. HMR 7898 (HMR_7898)
   ITP [cytosol] <-> ITP [compartment s]

1266. HMR 7900 (HMR_7900)
   dITP [cytosol] <-> dITP [compartment s]

1267. HMR_7901
   hemoglobin [cytosol] <-> hemoglobin [compartment s]

1268. HMR 7903 (HMR_7903)
   malonate [cytosol] <-> malonate [compartment s]

1269. HMR_7904
   Na+ [compartment s] + selenate [compartment s] -> Na+ [cytosol] + selenate [cytosol]
   Genes: SLC13A1

1270. HMR_7905
   ADP-ribose [cytosol] <-> ADP-ribose [compartment s]

1271. HMR 7906 (HMR_7906)
   dihydroneopterin [cytosol] <-> dihydroneopterin [compartment s]

1272. HMR_7946
   estrone 3-sulfate [compartment s] + 2 Na+ [compartment s] -> estrone 3-sulfate [cytosol] + 2 Na+ [cytosol]
   Genes: SLC10A1 or SLC10A2

1273. HMR_7961
   6beta-hydroxytestosterone [cytosol] <-> 6beta-hydroxytestosterone [compartment s]

1274. HMR_7964
   ATP [cytosol] + estrone-glucuronide [cytosol] + H2O [cytosol] -> ADP [cytosol] + estrone-glucuronide [compartment s] + Pi [cytosol]
   Genes: ABCC3

1275. HMR_7967
   androsterone-glucuronide [cytosol] + ATP [cytosol] + H2O [cytosol] -> ADP [cytosol] + androsterone-glucuronide [compartment s] + Pi [cytosol]
   Genes: ABCC1

1276. HMR_7975
   5alpha-dihydrotestosterone-sulfate [cytosol] <-> 5alpha-dihydrotestosterone-sulfate [compartment s]

1277. HMR_7977
   20alpha-hydroxy-4-pregnen-3-one [cytosol] <-> 20alpha-hydroxy-4-pregnen-3-one [compartment s]

1278. HMR_7979
   testosterone sulfate [cytosol] <-> testosterone sulfate [compartment s]

1279. HMR_7982
   ATP [cytosol] + etiocholan-3alpha-ol-17-one 3-glucuronide [cytosol] + H2O [cytosol] -> ADP [cytosol] + etiocholan-3alpha-ol-17-one 3-glucuronide [compartment s] + Pi [cytosol]
   Genes: ABCC1

1280. HMR_7986
   16-glucuronide-estriol [cytosol] + ATP [cytosol] + H2O [cytosol] -> 16-glucuronide-estriol [compartment s] + ADP [cytosol] + Pi [cytosol]
   Genes: ABCC1

1281. HMR_7990
   5alpha-dihydrotestosterone-glucuronide [cytosol] + ATP [cytosol] + H2O [cytosol] -> 5alpha-dihydrotestosterone-glucuronide [compartment s] + ADP [cytosol] + Pi [cytosol]
   Genes: ABCC1

1282. HMR_7994
   vitamin D2 [cytosol] <-> vitamin D2 [compartment s]

1283. HMR_7997
   25-hydroxyvitamin D2 [cytosol] <-> 25-hydroxyvitamin D2 [compartment s]

1284. HMR_8002
   24R,25-dihyoxyvitamin D2 [cytosol] -> 24R,25-dihyoxyvitamin D2 [compartment s]

1285. HMR_8007
   (24R)-24,25-dihydroxycalciol [cytosol] -> (24R)-24,25-dihydroxycalciol [compartment s]

1286. HMR_8010
   calcidiol [cytosol] <-> calcidiol [compartment s]

1287. HMR_8015
   vitamin D3 [cytosol] -> vitamin D3 [compartment s]